A KEGG organism pathway
Organism: Ralstonia pseudosolanacearum FQY_4 (Prokaryotes > Bacteria > Betaproteobacteria > Ralstonia) (part 8 of 9)
Projected from a reference pathway through KEGG orthologs, so not all of it need apply to this organism.

Further reactions:
* 4-Hydroxybenzoate <=> 3,4-Dihydroxybenzoate. 4-Hydroxybenzoate + Oxygen + NADPH + H+ <=> 3,4-Dihydroxybenzoate + NADP+ + H2O (R01298, EC 1.14.13.2). Catalysed by p-hydroxybenzoate 3-monooxygenase: F504_2203.
* 2-Polyprenyl-6-methoxyphenol <=> 2-Polyprenyl-6-methoxy-1,4-benzoquinone. 2-Polyprenyl-6-methoxyphenol + Oxygen <=> 2-Polyprenyl-6-methoxy-1,4-benzoquinone + H2O (R08773, EC 1.14.13.-). Catalysed by 2-octaprenyl-6-methoxyphenol hydroxylase: F504_539.
* 2-Polyprenyl-6-methoxy-1,4-benzoquinone <=> 2-Polyprenyl-3-methyl-6-methoxy-1,4-benzoquinone. 2-Polyprenyl-6-methoxy-1,4-benzoquinone + S-Adenosyl-L-methionine <=> 2-Polyprenyl-3-methyl-6-methoxy-1,4-benzoquinone + S-Adenosyl-L-homocysteine (R08774). Catalysed by demethylmenaquinone methyltransferase / 2-methoxy-6-polyprenyl-1,4-benzoquinol methylase: F504_484.
* 2-Polyprenyl-3-methyl-6-methoxy-1,4-benzoquinone <=> 2-Polyprenyl-3-methyl-5-hydroxy-6-methoxy-1,4-benzoquinone. 2-Polyprenyl-3-methyl-6-methoxy-1,4-benzoquinone + Reduced acceptor + Oxygen <=> 2-Polyprenyl-3-methyl-5-hydroxy-6-methoxy-1,4-benzoquinone + Acceptor + H2O (R08775, EC 1.14.13.-). Catalysed by 3-demethoxyubiquinol 3-hydroxylase: F504_2782.
* Links Ubiquinol and Ubiquinone. 2 Ubiquinol + Oxygen + 4 H+ <=> 2 Ubiquinone + 2 H2O + 4 H+ (R11325, EC 7.1.1.7). Catalysed by cytochrome bd ubiquinol oxidase subunit I: F504_4705, F504_4740; cytochrome bd ubiquinol oxidase subunit II: F504_4704.
* Links Ubiquinol and Ubiquinone. 2 Ubiquinol + Oxygen + 8 H+ <=> 2 Ubiquinone + 2 H2O + 8 H+ (R11335, EC 7.1.1.3). Catalysed by cytochrome o ubiquinol oxidase subunit II: F504_1534, F504_2849; cytochrome o ubiquinol oxidase subunit I: F504_1533, F504_2848.
* meso-2,6-Diaminoheptanedioate <=> UDP-N-acetylmuramoyl-L-alanyl-gamma-D-glutamyl-meso-2,6-diaminopimelate. ATP + UDP-N-acetylmuramoyl-L-alanyl-D-glutamate + meso-2,6-Diaminoheptanedioate <=> ADP + Orthophosphate + UDP-N-acetylmuramoyl-L-alanyl-gamma-D-glutamyl-meso-2,6-diaminopimelate (R02788, EC 6.3.2.13). Catalysed by UDP-N-acetylmuramoyl-L-alanyl-D-glutamate--2,6-diaminopimelate ligase: F504_2777.
* UDP-N-acetylmuramoyl-L-alanyl-gamma-D-glutamyl-meso-2,6-diaminopimelate <=> UDP-N-acetylmuramoyl-L-alanyl-D-glutamyl-6-carboxy-L-lysyl-D-alanyl-D-alanine. ATP + UDP-N-acetylmuramoyl-L-alanyl-gamma-D-glutamyl-meso-2,6-diaminopimelate + D-Alanyl-D-alanine <=> ADP + Orthophosphate + UDP-N-acetylmuramoyl-L-alanyl-D-glutamyl-6-carboxy-L-lysyl-D-alanyl-D-alanine (R04617, EC 6.3.2.10). Catalysed by UDP-N-acetylmuramoyl-tripeptide--D-alanyl-D-alanine ligase: F504_2776.
* UDP-N-acetylmuramoyl-L-alanyl-D-glutamyl-6-carboxy-L-lysyl-D-alanyl-D-alanine <=> Undecaprenyl-diphospho-N-acetylmuramoyl-L-alanyl-D-glutamyl-meso-2,6-diaminopimeloyl-D-alanyl-D-alanine. UDP-N-acetylmuramoyl-L-alanyl-D-glutamyl-6-carboxy-L-lysyl-D-alanyl-D-alanine + di-trans,poly-cis-Undecaprenyl phosphate <=> UMP + Undecaprenyl-diphospho-N-acetylmuramoyl-L-alanyl-D-glutamyl-meso-2,6-diaminopimeloyl-D-alanyl-D-alanine (R05630, EC 2.7.8.13). Catalysed by phospho-N-acetylmuramoyl-pentapeptide-transferase: F504_2775.
* Undecaprenyl-diphospho-N-acetylmuramoyl-L-alanyl-D-glutamyl-meso-2,6-diaminopimeloyl-D-alanyl-D-alanine <=> Undecaprenyl-diphospho-N-acetylmuramoyl-(N-acetylglucosamine)-L-alanyl-D-glutamyl-meso-2,6-diaminopimeloyl-D-alanyl-D-alanine. Undecaprenyl-diphospho-N-acetylmuramoyl-L-alanyl-D-glutamyl-meso-2,6-diaminopimeloyl-D-alanyl-D-alanine + UDP-N-acetyl-alpha-D-glucosamine <=> Undecaprenyl-diphospho-N-acetylmuramoyl-(N-acetylglucosamine)-L-alanyl-D-glutamyl-meso-2,6-diaminopimeloyl-D-alanyl-D-alanine + UDP (R05032, EC 2.4.1.227). Catalysed by UDP-N-acetylglucosamine--N-acetylmuramyl-(pentapeptide) pyrophosphoryl-undecaprenol N-acetylglucosamine transferase: F504_2772.
* Sucrose <=> D-Glucose + D-Fructose. Sucrose + H2O <=> D-Fructose + D-Glucose (R00801, EC 3.2.1.20, 3.2.1.26). Catalysed by alpha-glucosidase: F504_1051; beta-fructofuranosidase: F504_4782.
* alpha,alpha-Trehalose <=> D-Glucose. alpha,alpha-Trehalose + H2O <=> 2 D-Glucose (R00010, EC 3.2.1.28). Catalysed by alpha,alpha-trehalase: F504_3718.
* UDP-glucose <=> alpha,alpha'-Trehalose 6-phosphate. UDP-glucose + alpha-D-Glucose 6-phosphate <=> UDP + alpha,alpha'-Trehalose 6-phosphate (R02737, EC 2.4.1.15). Catalysed by trehalose 6-phosphate synthase: F504_4087, F504_4489.
* alpha,alpha'-Trehalose 6-phosphate <=> alpha,alpha-Trehalose. alpha,alpha'-Trehalose 6-phosphate + H2O <=> alpha,alpha-Trehalose + Orthophosphate (R02778, EC 3.1.3.12). Catalysed by trehalose 6-phosphate phosphatase: F504_4088.
* Cellulose <=> Cellobiose. Cellulose + H2O <=> Cellulose + Cellobiose (R02886, EC 3.2.1.91). Catalysed by cellulose 1,4-beta-cellobiosidase: F504_4041.
* Cellulose <=> Cellodextrin. Cellulose + H2O <=> Cellulose + Cellodextrin (R11307, EC 3.2.1.4). Catalysed by endoglucanase: F504_3606.
* Cellodextrin <=> Cellobiose (R11308, EC 3.2.1.4, 3.2.1.91). Catalysed by endoglucanase: F504_3606; cellulose 1,4-beta-cellobiosidase: F504_4041.
* D-Glucuronolactone <=> D-Glucarate. D-Glucuronolactone + NAD+ + 2 H2O <=> D-Glucarate + NADH + H+ (R02957, EC 1.2.1.3). Catalysed by aldehyde dehydrogenase (NAD+): F504_1499, F504_2302.
* D-Glucarate <=> 5-Dehydro-4-deoxy-D-glucarate. D-Glucarate <=> 5-Dehydro-4-deoxy-D-glucarate + H2O (R02752, EC 4.2.1.40). Catalysed by glucarate dehydratase: F504_1049, F504_4390.
* 5-Dehydro-4-deoxy-D-glucarate <=> 2,5-Dioxopentanoate. 5-Dehydro-4-deoxy-D-glucarate <=> 2,5-Dioxopentanoate + H2O + CO2 (R02279, EC 4.2.1.41). Catalysed by 5-dehydro-4-deoxyglucarate dehydratase: F504_4393.
* D-Glucarate <=> 2-Dehydro-3-deoxy-D-glucarate. D-Glucarate <=> 2-Dehydro-3-deoxy-D-glucarate + H2O (R08056, EC 4.2.1.40). Catalysed by glucarate dehydratase: F504_1049, F504_4390.
* L-Arabinono-1,4-lactone <=> L-Arabinonate. L-Arabinono-1,4-lactone + H2O <=> L-Arabinonate (R02526, EC 3.1.1.15). Catalysed by L-arabinonolactonase: F504_2681.
* O-Succinyl-L-homoserine <=> 2-Oxobutanoate. O-Succinyl-L-homoserine + H2O <=> 2-Oxobutanoate + Succinate + Ammonia (R00999, EC 2.5.1.48). Catalysed by cystathionine gamma-synthase: F504_4442.
* O-Succinyl-L-homoserine <=> L-Homocysteine. O-Succinyl-L-homoserine + Hydrogen sulfide <=> L-Homocysteine + Succinate (R01288, EC 2.5.1.48). Catalysed by cystathionine gamma-synthase: F504_4442.
* Indole-3-acetaldehyde <=> Indole-3-acetate. Indole-3-acetaldehyde + NAD+ + H2O <=> Indole-3-acetate + NADH + H+ (R02678, EC 1.2.1.3). Catalysed by aldehyde dehydrogenase (NAD+): F504_1499, F504_2302.
* 3-Indoleacetonitrile <=> Indole-3-acetate. 3-Indoleacetonitrile + 2 H2O <=> Indole-3-acetate + Ammonia (R03093, EC 3.5.5.1). Catalysed by nitrilase: F504_1566.
* 4-Hydroxybenzoyl-CoA <=> 4-Hydroxybenzoate. 4-Hydroxybenzoyl-CoA + H2O <=> 4-Hydroxybenzoate + CoA (R01301, EC 3.1.2.23). Catalysed by 4-hydroxybenzoyl-CoA thioesterase: F504_1562, F504_3544.
* Phenylacetyl-CoA <=> Phenylacetic acid. Phenylacetyl-CoA + H2O <=> Phenylacetic acid + CoA (R09840, EC 3.1.2.-). Catalysed by acyl-CoA thioesterase: F504_2802.
* 3-Oxoadipyl-CoA <=> 3-Oxoadipate. Succinyl-CoA + 3-Oxoadipate <=> Succinate + 3-Oxoadipyl-CoA (R02990, EC 2.8.3.6). Catalysed by 3-oxoadipate CoA-transferase, alpha subunit: F504_2214; 3-oxoadipate CoA-transferase, beta subunit: F504_2213.
* L-Formylkynurenine <=> Formylanthranilate. L-Formylkynurenine + H2O <=> Formylanthranilate + L-Alanine (R03936, EC 3.7.1.3). Catalysed by kynureninase: F504_779.
* Formylanthranilate <=> Anthranilate. Formylanthranilate + H2O <=> Formate + Anthranilate (R00988, EC 3.5.1.9). Catalysed by arylformamidase: F504_780.
* Anthranilate <=> L-Kynurenine. L-Kynurenine + H2O <=> Anthranilate + L-Alanine (R00987, EC 3.7.1.3). Catalysed by kynureninase: F504_779.
* 3-Hydroxyanthranilate <=> Cinnavalininate. 2 3-Hydroxyanthranilate + 4 Oxygen <=> Cinnavalininate + 2 Superoxide + 2 Hydrogen peroxide + 2 H+ (R02670, EC 1.11.1.21, 1.11.1.6). Catalysed by catalase: F504_5051; catalase-peroxidase: F504_794.
* Nicotinate D-ribonucleotide <=> Nicotinate. Nicotinate D-ribonucleotide + Diphosphate + ADP + Orthophosphate <=> Nicotinate + 5-Phospho-alpha-D-ribose 1-diphosphate + ATP + H2O + H+ (R01724, EC 6.3.4.21). Catalysed by nicotinate phosphoribosyltransferase: F504_998.
* Nicotinate <=> Nicotinamide. Nicotinamide + H2O <=> Nicotinate + Ammonia (R01268, EC 3.5.1.19). Catalysed by nicotinamidase/pyrazinamidase: F504_1629.
* Nicotinate D-ribonucleotide <=> Nicotinate D-ribonucleoside. Nicotinate D-ribonucleotide + H2O <=> Nicotinate D-ribonucleoside + Orthophosphate (R03346, EC 3.1.3.5). Catalysed by 5'/3'-nucleotidase: surE.
* NAD+ <=> NADP+. ATP + NAD+ <=> ADP + NADP+ (R00104, EC 2.7.1.23). Catalysed by NAD+ kinase: recN (F504_2548).
* NAD+ <=> Nicotinamide. NAD+ + Histone N6-acetyl-L-lysine + H2O <=> Nicotinamide + Histone-L-lysine + O-Acetyl-ADP-ribose + H+ (R10633, EC 2.3.1.286). Catalysed by NAD-dependent protein deacetylase/lipoamidase: F504_1256.
* NAD+ <=> Nicotinamide. NAD+ + Protein N6-acetyl-L-lysine + H2O <=> Nicotinamide + Protein lysine + O-Acetyl-ADP-ribose + H+ (R10634, EC 2.3.1.286). Catalysed by NAD-dependent protein deacetylase/lipoamidase: F504_1256.
* NAD+ <=> NADP+. NADPH + NAD+ + H+ <=> NADP+ + NADH + H+ (R13176, EC 7.1.1.1). Catalysed by proton-translocating NAD(P)+ transhydrogenase subunit alpha: F504_2655, F504_2657, F504_4252, F504_4253; proton-translocating NAD(P)+ transhydrogenase subunit beta: F504_2658, F504_4251.
* dGDP <=> dGTP. dGTP + Pyruvate <=> dGDP + Phosphoenolpyruvate (R01858, EC 2.7.1.40). Catalysed by pyruvate kinase: F504_4915, F504_585.
* dGDP <=> dGMP. ATP + dGMP <=> ADP + dGDP (R02090, EC 2.7.4.8). Catalysed by guanylate kinase: F504_2112.
* dCDP <=> dCMP. ATP + dCMP <=> ADP + dCDP (R01665, EC 2.7.4.25). Catalysed by CMP/dCMP kinase: F504_885.
* Links Enzyme N6-(lipoyl)lysine + 4-Methyl-2-oxopentanoate and [Dihydrolipoyllysine-residue (2-methylpropanoyl)transferase] S-(3-methylbutanoyl)dihydrolipoyllysine. 4-Methyl-2-oxopentanoate + Enzyme N6-(lipoyl)lysine <=> [Dihydrolipoyllysine-residue (2-methylpropanoyl)transferase] S-(3-methylbutanoyl)dihydrolipoyllysine + CO2 (R01702, EC 1.2.4.4). Catalysed by 2-oxoisovalerate dehydrogenase E1 component subunit alpha: F504_1592; 2-oxoisovalerate dehydrogenase E1 component subunit beta: F504_1591.
* L-Alanine <=> D-Alanine (R00401, EC 5.1.1.1). Catalysed by alanine racemase: F504_1414.
* Formate <=> CO2. Formate + NAD+ <=> H+ + CO2 + NADH (R00519, EC 1.17.1.9). Catalysed by formate dehydrogenase major subunit: F504_2333; formate dehydrogenase iron-sulfur subunit: F504_2332; formate dehydrogenase subunit gamma: F504_2330.
* D-Arginine <=> 5-Guanidino-2-oxopentanoate. D-Arginine + 2-Oxo acid <=> 5-Guanidino-2-oxopentanoate + D-Amino acid (R02924, EC 2.6.1.21). Catalysed by D-alanine transaminase: F504_4504.
* Indole <=> L-Tryptophan. L-Serine + Indole <=> L-Tryptophan + H2O (R00674, EC 4.2.1.20). Catalysed by tryptophan synthase alpha chain: F504_1928; tryptophan synthase beta chain: F504_1930.
* 3-Dehydroshikimate <=> Shikimate. Shikimate + NAD+ <=> 3-Dehydroshikimate + NADH + H+ (R06847, EC 1.1.1.24). Catalysed by quinate/shikimate dehydrogenase (NAD+): F504_4864.
* Pyridoxal phosphate <=> Pyridoxamine phosphate. Pyridoxamine phosphate + H2O + Oxygen <=> Pyridoxal phosphate + Ammonia + Hydrogen peroxide (R00277, EC 1.4.3.5). Catalysed by pyridoxamine 5'-phosphate oxidase: F504_4543, F504_787.
* D-Gluconic acid <=> D-Glucono-1,5-lactone. D-Glucono-1,5-lactone + H2O <=> D-Gluconic acid (R01519, EC 3.1.1.17). Catalysed by gluconolactonase: F504_4395.
* D-Glucono-1,5-lactone <=> D-Glucose. D-Glucose + Quinone <=> D-Glucono-1,5-lactone + Hydroquinone (R00305, EC 1.1.5.9). Catalysed by glucose dehydrogenase: F504_790.
* D-Gluconic acid <=> 6-Phospho-D-gluconate. ATP + D-Gluconic acid <=> ADP + 6-Phospho-D-gluconate (R01737, EC 2.7.1.12). Catalysed by gluconokinase: F504_4256, F504_465.
* O-Phospho-L-serine <=> L-Cysteine. O-Phospho-L-serine + Hydrogen sulfide <=> L-Cysteine + Orthophosphate (R07274, EC 2.5.1.47). Catalysed by cysteine synthase: F504_3717.
* Thymine <=> Thymidine. Thymidine + Orthophosphate <=> Thymine + 2-Deoxy-D-ribose 1-phosphate (R01570, EC 2.4.2.2, 2.4.2.4). Catalysed by thymidine phosphorylase: F504_219; purine/pyrimidine-nucleoside phosphorylase: F504_2499.
* dTTP <=> dTMP. dTTP + H2O <=> dTMP + Diphosphate (R11323, EC 3.6.1.-). Catalysed by nucleoside triphosphate pyrophosphatase: F504_2153.
* Thymidine <=> dTMP. dTMP + H2O <=> Thymidine + Orthophosphate (R01569, EC 3.1.3.5). Catalysed by 5'/3'-nucleotidase: surE.
* 7,8-Diaminononanoate <=> 8-Amino-7-(carboxyamino)nonanoate. 7,8-Diaminononanoate + CO2 <=> 8-Amino-7-(carboxyamino)nonanoate (R12933, EC 6.3.3.3). Catalysed by dethiobiotin synthetase: F504_1524.
* Pimeloyl-CoA <=> 6-Carboxyhex-2-enoyl-CoA. Pimeloyl-CoA + NAD+ <=> 6-Carboxyhex-2-enoyl-CoA + NADH + H+ (R05311, EC 1.3.1.62). Catalysed by pimeloyl-CoA dehydrogenase large subunit: F504_1999; pimeloyl-CoA dehydrogenase small subunit: F504_1998.
* 3-Hydroxypimeloyl-CoA <=> 3-Oxopimeloyl-CoA. 3-Hydroxypimeloyl-CoA + NAD+ <=> 3-Oxopimeloyl-CoA + NADH + H+ (R05305, EC 1.1.1.35). Catalysed by 3-hydroxyacyl-CoA dehydrogenase: F504_1630, F504_502.
* 3-Oxopimeloyl-CoA <=> Glutaryl-CoA. 3-Oxopimeloyl-CoA + CoA <=> Glutaryl-CoA + Acetyl-CoA (R05586, EC 2.3.1.16). Catalysed by acetyl-CoA acyltransferase: F504_503.
* Biotin <=> Biotinyl-5'-AMP. ATP + Biotin <=> Diphosphate + Biotinyl-5'-AMP (R01074, EC 6.3.4.15). Catalysed by BirA family transcriptional regulator, biotin operon repressor / biotin---[acetyl-CoA-carboxylase] ligase: F504_333.
* Biotinyl-5'-AMP <=> Holo-[carboxylase]. Biotinyl-5'-AMP + Apo-[carboxylase] <=> AMP + Holo-[carboxylase] (R05145, EC 6.3.4.15). Catalysed by BirA family transcriptional regulator, biotin operon repressor / biotin---[acetyl-CoA-carboxylase] ligase: F504_333.
* (S)-Ureidoglycolate <=> Urea. (S)-Ureidoglycolate <=> Glyoxylate + Urea (R00776, EC 4.3.2.3). Catalysed by ureidoglycolate lyase: F504_3316.
* Urea <=> HCO3-. Urea + 2 H2O <=> HCO3- + 2 Ammonia (R13420, EC 3.5.1.5). Catalysed by urease subunit alpha: F504_1985; urease subunit beta: F504_1986; urease subunit gamma: F504_1988.
* HCO3- <=> CO2. HCO3- + H+ <=> CO2 + H2O (R10092, EC 4.2.1.1). Catalysed by carbonic anhydrase: F504_295, F504_3563, F504_4311.
* alpha-Maltose 1-phosphate <=> Amylose. alpha-Maltose 1-phosphate + Amylose(n) <=> Orthophosphate + Amylose(n+2) (R09994, EC 2.4.99.16). Catalysed by starch synthase (maltosyl-transferring): F504_3681.
* Starch <=> Dextrin. Starch <=> Dextrin + Maltose (R02112, EC 3.2.1.1). Catalysed by maltose alpha-D-glucosyltransferase / alpha-amylase: F504_3680.
* Maltodextrin <=> Maltose. Maltodextrin + H2O <=> Maltose (R11262, EC 3.2.1.1). Catalysed by maltose alpha-D-glucosyltransferase / alpha-amylase: F504_3680.
* Maltose <=> D-Glucose. Maltose + H2O <=> 2 D-Glucose (R00028, EC 3.2.1.20). Catalysed by alpha-glucosidase: F504_1051.
* Maltose <=> alpha,alpha-Trehalose (R01557, EC 5.4.99.16). Catalysed by maltose alpha-D-glucosyltransferase / alpha-amylase: F504_3680.
* Maltose <=> D-Glucose. Amylose + n D-Glucose <=> n Maltose (R05196, EC 2.4.1.25). Catalysed by 4-alpha-glucanotransferase: F504_3676.
* S-Adenosyl-L-homocysteine <=> S-Inosyl-L-homocysteine. S-Adenosyl-L-homocysteine + H2O <=> S-Inosyl-L-homocysteine + Ammonia (R00193, EC 3.5.4.28). Catalysed by 5-methylthioadenosine/S-adenosylhomocysteine deaminase: F504_3820.
* Tetrahydrobiopterin <=> 4a-Hydroxytetrahydrobiopterin. L-Phenylalanine + Tetrahydrobiopterin + Oxygen <=> L-Tyrosine + 4a-Hydroxytetrahydrobiopterin (R07211, EC 1.14.16.1). Catalysed by phenylalanine-4-hydroxylase: F504_3403.
* 4a-Hydroxytetrahydrobiopterin <=> Dihydrobiopterin. 4a-Hydroxytetrahydrobiopterin <=> Dihydrobiopterin + H2O (R04734, EC 4.2.1.96). Catalysed by 4a-hydroxytetrahydrobiopterin dehydratase: F504_3404.
* Tetrahydrobiopterin <=> 7,8-Dihydrobiopterin. Tetrahydrobiopterin + NADP+ <=> 7,8-Dihydrobiopterin + NADPH + H+ (R11765, EC 1.5.1.3). Catalysed by dihydrofolate reductase: F504_925.
* L-Ornithine <=> L-Proline. L-Ornithine <=> L-Proline + Ammonia (R00671, EC 4.3.1.12). Catalysed by ornithine cyclodeaminase: F504_3884.
* O-Acetyl-L-serine <=> S-Sulfo-L-cysteine. O-Acetyl-L-serine + Thiosulfate <=> S-Sulfo-L-cysteine + Acetate (R03132, EC 2.5.1.144). Catalysed by S-sulfo-L-cysteine synthase (O-acetyl-L-serine-dependent): F504_895.
* Reduced FMN <=> FMN. Reduced FMN + NADP+ <=> FMN + NADPH + H+ (R05706, EC 1.5.1.38). Catalysed by FMN reductase: F504_1379.
* Reduced FMN <=> Dimethylbenzimidazole. Reduced FMN + Oxygen <=> Dimethylbenzimidazole + D-Erythrose 4-phosphate + H2O (R09083, EC 1.13.11.79). Catalysed by 5,6-dimethylbenzimidazole synthase: F504_4611.
* Reduced FMN <=> Prenylated FMNH2. Dimethylallyl phosphate + Reduced FMN <=> Prenylated FMNH2 + Orthophosphate (R11225, EC 2.5.1.129). Catalysed by flavin prenyltransferase: ubiX.
* S-(Hydroxymethyl)glutathione <=> S-Formylglutathione. S-(Hydroxymethyl)glutathione + NAD+ <=> S-Formylglutathione + NADH + H+ (R06983, EC 1.1.1.284). Catalysed by S-(hydroxymethyl)glutathione dehydrogenase / alcohol dehydrogenase: F504_619.
* S-Formylglutathione <=> Formate. S-Formylglutathione + H2O <=> Formate + Glutathione (R00527, EC 3.1.2.12). Catalysed by S-formylglutathione hydrolase: F504_618.
* Dimethylamine <=> Methylamine. Dimethylamine + H2O + Electron-transferring flavoprotein <=> Methylamine + Formaldehyde + Reduced electron-transferring flavoprotein (R01588, EC 1.5.8.1). Catalysed by dimethylamine/trimethylamine dehydrogenase: F504_4539.
* Trimethylamine <=> Dimethylamine. Trimethylamine + H2O + Electron-transferring flavoprotein <=> Dimethylamine + Formaldehyde + Reduced electron-transferring flavoprotein (R02511, EC 1.5.8.2). Catalysed by dimethylamine/trimethylamine dehydrogenase: F504_4539.
* D-Galacturonate <=> D-Galactaro-1,5-lactone. D-Galacturonate + NAD+ <=> D-Galactaro-1,5-lactone + NADH + H+ (R10841, EC 1.1.1.203). Catalysed by uronate dehydrogenase: F504_4388.
* Molybdoenzyme molybdenum cofactor <=> Guanylyl molybdenum cofactor. Molybdoenzyme molybdenum cofactor + GTP <=> Guanylyl molybdenum cofactor + Diphosphate (R11581, EC 2.7.7.77). Catalysed by molybdenum cofactor guanylyltransferase: F504_1005.
* Molybdoenzyme molybdenum cofactor <=> Cytidylyl molybdenum cofactor. Molybdoenzyme molybdenum cofactor + CTP <=> Cytidylyl molybdenum cofactor + Diphosphate (R11582, EC 2.7.7.76). Catalysed by molybdenum cofactor cytidylyltransferase: F504_3771.
* 5-Oxoproline <=> L-Glutamate. ATP + 5-Oxoproline + 2 H2O <=> ADP + Orthophosphate + L-Glutamate (R00251, EC 3.5.2.9). Catalysed by 5-oxoprolinase (ATP-hydrolysing) subunit A: lamB (F504_2126), F504_4266; 5-oxoprolinase (ATP-hydrolysing) subunit B: F504_2128, F504_4263; 5-oxoprolinase (ATP-hydrolysing) subunit C: F504_2127, F504_4264.
* Propanoate <=> Propanoyl-CoA. ATP + Propanoate + CoA <=> AMP + Diphosphate + Propanoyl-CoA (R00925, EC 6.2.1.1, 6.2.1.17). Catalysed by acetyl-CoA synthetase: F504_1898, F504_4573, F504_4761; propionyl-CoA synthetase: F504_1845.
* Propanoate <=> Propanoyl-CoA. Acetyl-CoA + Propanoate <=> Acetate + Propanoyl-CoA (R00928, EC 2.8.3.1). Catalysed by propionate CoA-transferase: F504_497.
* D-Tagatose 1,6-bisphosphate <=> D-Glyceraldehyde 3-phosphate. D-Tagatose 1,6-bisphosphate <=> Glycerone phosphate + D-Glyceraldehyde 3-phosphate (R01069, EC 4.1.2.40). Catalysed by D-tagatose-1,6-bisphosphate aldolase subunit GatZ/KbaZ: F504_2101.
* myo-Inositol 4-phosphate <=> myo-Inositol. myo-Inositol 4-phosphate + H2O <=> myo-Inositol + Orthophosphate (R01186, EC 3.1.3.25). Catalysed by myo-inositol-1(or 4)-monophosphatase: F504_1187.
* 4-Aminobutyraldehyde <=> 4-Aminobutanoate. 4-Aminobutyraldehyde + NADP+ + H2O <=> 4-Aminobutanoate + NADPH + H+ (R01986, EC 1.2.1.3). Catalysed by aldehyde dehydrogenase (NAD+): F504_1499, F504_2302.
* 4-Aminobutyraldehyde <=> 4-Aminobutanoate. 4-Aminobutyraldehyde + NAD+ + H2O <=> 4-Aminobutanoate + NADH + H+ (R02549, EC 1.2.1.3). Catalysed by aldehyde dehydrogenase (NAD+): F504_1499, F504_2302.
* 5-Hydroxy-N-formylkynurenine <=> 5-Hydroxykynurenine. 5-Hydroxy-N-formylkynurenine + H2O <=> 5-Hydroxykynurenine + Formate (R04911, EC 3.5.1.9). Catalysed by arylformamidase: F504_780.
* 3,4-Dihydroxymandelaldehyde <=> 3,4-Dihydroxyphenylethyleneglycol. 3,4-Dihydroxyphenylethyleneglycol + NAD+ <=> 3,4-Dihydroxymandelaldehyde + NADH + H+ (R04880, EC 1.1.1.1). Catalysed by S-(hydroxymethyl)glutathione dehydrogenase / alcohol dehydrogenase: F504_619; alcohol dehydrogenase, propanol-preferring: F504_1857, F504_3153.
* Creatinine <=> N-Methylhydantoin. Creatinine + H2O <=> N-Methylhydantoin + Ammonia (R02922, EC 3.5.4.21). Catalysed by cytosine/creatinine deaminase: F504_1747.
* L-Glutamate 5-semialdehyde <=> L-Glutamate. L-Glutamate 5-semialdehyde + NAD+ + H2O <=> L-Glutamate + NADH + H+ (R00245, EC 1.2.1.88). Catalysed by RHH-type transcriptional regulator, proline utilization regulon repressor / proline dehydrogenase / delta 1-pyrroline-5-carboxylate dehydrogenase: F504_3348.
* Parapyruvate <=> Pyruvate. Parapyruvate <=> 2 Pyruvate (R00008, EC 4.1.3.17). Catalysed by 4-hydroxy-4-methyl-2-oxoglutarate aldolase: F504_4727.
* Galactitol <=> D-Tagatose. Galactitol + NAD+ <=> D-Tagatose + NADH + H+ (R02928, EC 1.1.1.16). Catalysed by galactitol 2-dehydrogenase / sorbitol dehydrogenase: F504_2103.
* Raffinose <=> Melibiose. Raffinose + H2O <=> Melibiose + D-Fructose (R02410, EC 3.2.1.26). Catalysed by beta-fructofuranosidase: F504_4782.
* Stachyose <=> D-Gal alpha 1->6D-Gal alpha 1->6D-Glucose. Stachyose + H2O <=> D-Gal alpha 1->6D-Gal alpha 1->6D-Glucose + D-Fructose (R03635, EC 3.2.1.26). Catalysed by beta-fructofuranosidase: F504_4782.
* sn-Glycerol 3-phosphate <=> Glycerone phosphate. sn-Glycerol 3-phosphate + NAD+ <=> Glycerone phosphate + NADH + H+ (R00842, EC 1.1.1.94). Catalysed by glycerol-3-phosphate dehydrogenase (NAD(P)+): F504_378.
* sn-Glycerol 3-phosphate <=> Glycerone phosphate. sn-Glycerol 3-phosphate + NADP+ <=> Glycerone phosphate + NADPH + H+ (R00844, EC 1.1.1.94). Catalysed by glycerol-3-phosphate dehydrogenase (NAD(P)+): F504_378.
* sn-Glycerol 3-phosphate <=> Glycerol. ATP + Glycerol <=> ADP + sn-Glycerol 3-phosphate (R00847, EC 2.7.1.30). Catalysed by glycerol kinase: F504_3022.
* sn-Glycerol 3-phosphate <=> Glycerone phosphate. sn-Glycerol 3-phosphate + FAD <=> Glycerone phosphate + FADH2 (R00848, EC 1.1.5.3). Catalysed by glycerol-3-phosphate dehydrogenase: F504_3015.
* sn-Glycerol 3-phosphate <=> 1-Acyl-sn-glycerol 3-phosphate. Acyl phosphate + sn-Glycerol 3-phosphate <=> 1-Acyl-sn-glycerol 3-phosphate + Orthophosphate (R12241, EC 2.3.1.275). Catalysed by acyl phosphate:glycerol-3-phosphate acyltransferase: pisY (F504_2492).
* 1-Aminocyclopropane-1-carboxylate <=> 2-Oxobutanoate. 1-Aminocyclopropane-1-carboxylate + H2O <=> 2-Oxobutanoate + Ammonia (R00997, EC 3.5.99.7). Catalysed by 1-aminocyclopropane-1-carboxylate deaminase: F504_4579.
* Pectate <=> D-Galacturonate. Pectate + H2O <=> D-Galacturonate + Pectate (R01982, EC 3.2.1.15). Catalysed by polygalacturonase: F504_3802, F504_4338.
* Ethanolamine <=> Acetaldehyde. Ethanolamine <=> Acetaldehyde + Ammonia (R00749, EC 4.3.1.7). Catalysed by ethanolamine ammonia-lyase large subunit: F504_3149; ethanolamine ammonia-lyase small subunit: F504_3148.
* CDP-diacylglycerol <=> Phosphatidylglycerophosphate. CDP-diacylglycerol + sn-Glycerol 3-phosphate <=> CMP + Phosphatidylglycerophosphate (R01801, EC 2.7.8.5). Catalysed by CDP-diacylglycerol---glycerol-3-phosphate 3-phosphatidyltransferase: F504_1041.
* Phosphatidylglycerophosphate <=> Phosphatidylglycerol. Phosphatidylglycerophosphate + H2O <=> Phosphatidylglycerol + Orthophosphate (R02029, EC 3.1.3.27). Catalysed by phosphatidylglycerophosphatase A: F504_2696.
* Cardiolipin <=> Phosphatidylglycerol. 2 Phosphatidylglycerol <=> Cardiolipin + Glycerol (R07390, EC 2.7.8.-). Catalysed by cardiolipin synthase A/B: F504_4710, F504_496.
* D-Glucose 6-phosphate <=> D-Glucose. ATP + D-Glucose <=> ADP + D-Glucose 6-phosphate (R00299, EC 2.7.1.2). Catalysed by glucokinase: F504_5026.
* D-Glucose 6-phosphate <=> D-Fructose 6-phosphate (R00771, EC 5.3.1.9). Catalysed by glucose-6-phosphate isomerase: F504_1668.
* D-Ornithine <=> 5-Amino-2-oxopentanoic acid. D-Ornithine + 2-Oxo acid <=> 5-Amino-2-oxopentanoic acid + D-Amino acid (R02459, EC 2.6.1.21). Catalysed by D-alanine transaminase: F504_4504.
* Glutathione <=> Cys-Gly. Glutathione + H2O <=> Cys-Gly + L-Glutamate (R00494, EC 3.4.19.13). Catalysed by gamma-glutamyltranspeptidase / glutathione hydrolase: F504_2443, F504_2854, F504_3715.
* Cys-Gly <=> Glycine + L-Cysteine. Cys-Gly + H2O <=> L-Cysteine + Glycine (R00899, EC 3.4.11.1, 3.4.11.2). Catalysed by leucyl aminopeptidase: pepA (F504_2373); aminopeptidase N: F504_2079, F504_3834.
* Glutathione <=> (5-L-Glutamyl)-L-amino acid. Glutathione + L-Amino acid <=> Cys-Gly + (5-L-Glutamyl)-L-amino acid (R01262, EC 2.3.2.2). Catalysed by gamma-glutamyltranspeptidase / glutathione hydrolase: F504_2443, F504_2854, F504_3715.
* Glutathione <=> R-S-Glutathione. RX + Glutathione <=> Halide + R-S-Glutathione (R03522, EC 2.5.1.18). Catalysed by glutathione S-transferase: F504_1963, F504_2645, F504_3042, F504_3356, F504_621, F504_837, F504_947, F504_95, F504_955.
* R-S-Glutathione <=> R-S-Cysteinylglycine. R-S-Glutathione + H2O <=> R-S-Cysteinylglycine + L-Glutamate (R03916, EC 2.3.2.2). Catalysed by gamma-glutamyltranspeptidase / glutathione hydrolase: F504_2443, F504_2854, F504_3715.
* R-S-Cysteinylglycine <=> S-Substituted L-cysteine. R-S-Cysteinylglycine + H2O <=> S-Substituted L-cysteine + Glycine (R04951, EC 3.4.11.1, 3.4.11.2). Catalysed by leucyl aminopeptidase: pepA; aminopeptidase N: F504_2079, F504_3834.
* Glutathione disulfide <=> Glutathione. 2 Glutathione + NADP+ <=> Glutathione disulfide + NADPH + H+ (R00115, EC 1.8.1.7). Catalysed by glutathione reductase (NADPH): F504_15.
* Glutathione <=> 5-Oxoproline + Cys-Gly. Glutathione <=> Cys-Gly + 5-Oxoproline (R11861, EC 4.3.2.7). Catalysed by glutathione-specific gamma-glutamylcyclotransferase: F504_801.
* Glutathione disulfide <=> Glutathione. Hydrogen peroxide + 2 Glutathione <=> Glutathione disulfide + 2 H2O (R00274, EC 1.11.1.9). Catalysed by glutathione peroxidase: F504_2576, F504_328.
* Glutathione disulfide <=> Glutathione. 2 Glutathione + ROOH <=> Glutathione disulfide + H2O + ROH (R12578, EC 1.11.1.27). Catalysed by glutaredoxin/glutathione-dependent peroxiredoxin: F504_2766.
* Nitroalkane <=> Nitrite. Ethylnitronate + Oxygen + Reduced FMN <=> Acetaldehyde + Nitrite + FMN + H2O (R00025, EC 1.13.12.16). Catalysed by nitronate monooxygenase: F504_121, F504_272, F504_3749, F504_3758.
* Peptide <=> L-Proline. Peptide + H2O <=> L-Proline + Peptide (R00135, EC 3.4.11.5). Catalysed by proline iminopeptidase: F504_3636.
* (R)-Malate <=> Pyruvate. (R)-Malate + NAD+ <=> Pyruvate + CO2 + NADH + H+ (R00215, EC 1.1.1.83). Catalysed by tartrate dehydrogenase/decarboxylase / D-malate dehydrogenase: F504_4207, F504_5082, F504_514.
* 4-Carboxy-4-hydroxy-2-oxoadipate <=> Oxaloacetate. 4-Carboxy-4-hydroxy-2-oxoadipate <=> Oxaloacetate + Pyruvate (R00350, EC 4.1.3.17). Catalysed by 4-hydroxy-4-methyl-2-oxoglutarate aldolase: F504_4727.
* 4-Hydroxy-2-oxoglutarate <=> Glyoxylate. 4-Hydroxy-2-oxoglutarate <=> Pyruvate + Glyoxylate (R00470, EC 4.1.3.42). Catalysed by 2-dehydro-3-deoxyphosphogluconate aldolase / (4S)-4-hydroxy-2-oxoglutarate aldolase: F504_4686.
* L-Asparagine <=> L-Aspartate. L-Asparagine + H2O <=> L-Aspartate + Ammonia (R00485, EC 3.5.1.1). Catalysed by L-asparaginase: F504_1337; L-asparaginase / beta-aspartyl-peptidase: F504_1421.
* Nitrile <=> Ammonia. Nitrile + 2 H2O <=> Carboxylate + Ammonia (R00540, EC 3.5.5.1). Catalysed by nitrilase: F504_1566.
* ITP <=> IMP. ITP + H2O <=> IMP + Diphosphate (R00720, EC 3.6.1.66). Catalysed by XTP/dITP diphosphohydrolase: F504_2117.
* ITP <=> IDP. ATP + IDP <=> ADP + ITP (R00722, EC 2.7.4.6). Catalysed by nucleoside-diphosphate kinase: F504_1237.
* Ethanol <=> Acetaldehyde. Ethanol + NADP+ <=> Acetaldehyde + NADPH + H+ (R00746, EC 1.1.1.2). Catalysed by alcohol dehydrogenase (NADP+): F504_4056, F504_4066.

The pathway described above: Metabolic pathways - Ralstonia pseudosolanacearum FQY_4
KEGG pathway rse01100
